Organism: Saccharomyces cerevisiae S288C
Source: YMDB

Proteins:
Diacylglycerol O-acyltransferase 1 (DGA1, YOR245C, Q08650); Probable 1-acyl-sn-glycerol-3-phosphate acyltransferase (SLC1, YDL052C, P33333); Glycerol-3-phosphate O-acyltransferase 1 (GPT1, YBL011W, P32784); Glycerol-3-phosphate O-acyltransferase 2 (GPT2, YKR067W, P36148); Lysophospholipid acyltransferase (ALE1, YOR175C, Q08548); CTP-dependent diacylglycerol kinase 1 (DGK1, YOR311C, Q12382); Sterol esterase TGL1 (TGL1, YKL140W, P34163); Lipase 2 (TGL2, YDR058C, P54857); Lipase 3 (TGL3, YMR313C, P40308); Lipase 5 (TGL5, YOR081C, Q12043); Lipase 4 (TGL4, YKR089C, P36165); Monoglyceride lipase (YJU3, YKL094W, P28321); Phosphatidic acid phosphohydrolase 1 (PAH1, YMR165C, P32567); Lysophosphatidic acid:oleoyl-CoA acyltransferase 1 (LOA1, YPR139C, Q06508)

Metabolites:
Coenzyme A; CDP; Palmitic acid; Glycerol 3-phosphate; Cytidine triphosphate; Glycerol; cerotic acid; hydron; water; phosphate; PA(16:0/16:1(9Z)); DG(10:0/14:1(9Z)/0:0); LPA(10:0/0:0); PA(10:0/14:1(9Z)); TG(10:0/14:1(9Z)/22:1(13Z)); MG(22:1(13Z)/0:0/0:0)

Reactions of these enzymes among the pathway's metabolites:
1. DG(10:0/14:1(9Z)/0:0) + Cytidine triphosphate => PA(10:0/14:1(9Z)) + hydron + CDP; enzyme: CTP-dependent diacylglycerol kinase 1 (DGK1)
2. PA(10:0/14:1(9Z)) + water => DG(10:0/14:1(9Z)/0:0) + phosphate; enzyme: Phosphatidic acid phosphohydrolase 1 (PAH1)
3. DG(10:0/14:1(9Z)/0:0) + water => hydron + Palmitic acid + MG(22:1(13Z)/0:0/0:0); enzyme: Lipase 3 (TGL3)
4. MG(22:1(13Z)/0:0/0:0) + water => Palmitic acid + hydron + Glycerol; enzyme: Monoglyceride lipase (YJU3)

Pathway: Triacylglycerol metabolism TG(10:0/14:1(9Z)/22:1(13Z)) (PW007729)